Pyrimidine synthesis in Enterococcus faecalis TX4244
Subsystem of AGORA2 Enterococcus faecalis TX4244, a genome-scale metabolic model of Enterococcus faecalis TX4244, version 2.01. It holds 22 reactions and 17 genes.

- 2 ATP + L-glutamine + Water + Bicarbonate → 2 ADP + Carbamoyl phosphate + L-glutamate + 2 proton + hydrogenphosphate in the cytosol. Carbamoyl-Phosphate Synthase (Glutamine-Hydrolysing) (EC 6.3.5.5), encoded by 749494.3.1567_1.peg or 749494.3.1568_4.peg. Rhea 18636; KEGG R00575; MetaNetX MNXR96485.
- L-aspartate + Carbamoyl phosphate → N-Carbamoyl-L-aspartate + proton + hydrogenphosphate in the cytosol. aspartate carbamoyltransferase (EC 2.1.3.2), encoded by 749494.3.1570_5.peg. Rhea 20016; KEGG R01397; MetaNetX MNXR96080.
- (S)-dihydroorotate + Water ⇌ N-Carbamoyl-L-aspartate + proton in the cytosol. Dihydroorotase (EC 3.5.2.3), encoded by 749494.3.1569_6.peg. Rhea 24299; KEGG R01993; MetaNetX MNXR97428.
- ATP + L-glutamine + Water + UTP → ADP + CTP + L-glutamate + 2 proton + hydrogenphosphate in the cytosol. CTP Synthase (Glutamine) (EC 6.3.4.2), encoded by 749494.3.630_19.peg. Rhea 26429; KEGG R00573; MetaNetX MNXR96945.
- (S)-dihydroorotate + Fumarate → Orotate + Succinate in the cytosol. Fumarate dependent DHORD (EC 1.3.98.1), encoded by 749494.3.2230_9.peg.
- Orotate + 5-Phospho-alpha-D-ribose 1-diphosphate → Orotidine 5-phosphate + Diphosphate in the cytosol. Orotidine-5-phosphate pyrophosphate phosphoribosyltransferase (EC 2.4.2.10), encoded by 749494.3.1563_13.peg. MetaNetX MNXR69599.
- proton + Orotidine 5-phosphate → Carbon dioxide + UMP in the cytosol. Orotidine-5-Phosphate Decarboxylase (EC 4.1.1.23), encoded by 749494.3.1564_14.peg. Rhea 11599; KEGG R00965; MetaNetX MNXR102190.
- ATP + Uridine → ADP + proton + UMP in the cytosol. Uridine Kinase (ATP:Uridine) (EC 2.7.1.213, 2.7.1.48), encoded by HMPREF9497_RS07010 or WP_002355702.1. KEGG R00964; MetaNetX MNXR105162.
- Cytidine + dCTP → CMP + dCDP + proton in the cytosol. cytidine kinase (dCTP:Cytidine) (EC 2.7.1.48), encoded by HMPREF9497_RS07010. MetaNetX MNXR73903.
- Cytidine + dUTP → CMP + dUDP + proton in the cytosol. cytidine kinase (dUTP:Cytidine) (EC 2.7.1.48), encoded by HMPREF9497_RS07010. MetaNetX MNXR73904.
- Cytidine + dATP → CMP + dADP + proton in the cytosol. cytidine kinase (dATP:Cytidine) (EC 2.7.1.48), encoded by HMPREF9497_RS07010. MetaNetX MNXR59265.
- Cytidine + dGTP → CMP + dGDP + proton in the cytosol. cytidine kinase (dGTP:Cytidine) (EC 2.7.1.48), encoded by HMPREF9497_RS07010. MetaNetX MNXR73843.
- Cytidine + dTTP → CMP + dTDP + proton in the cytosol. cytidine kinase (dTTP:Cytidine) (EC 2.7.1.48), encoded by HMPREF9497_RS07010. MetaNetX MNXR73844.
- GTP + Uridine → GDP + proton + UMP in the cytosol. uridine kinase (GTP:Uridine) (EC 2.7.1.48), encoded by HMPREF9497_RS07010 or WP_002355702.1. KEGG R00968; MetaNetX MNXR105163.
- ITP(3-) + Uridine → proton + IDP(3-) + UMP in the cytosol. uridine kinase (ITP:Uridine) (EC 2.7.1.48), encoded by HMPREF9497_RS07010 or WP_002355702.1. KEGG R00970; MetaNetX MNXR105164.
- Uridine + UTP → proton + UDP + UMP in the cytosol. uridine kinase (UTP:Uridine) (EC 2.7.1.48), encoded by HMPREF9497_RS07010. MetaNetX MNXR73712.
- dCTP + Uridine → dCDP + proton + UMP in the cytosol. uridine kinase (dCTP:Uridine) (EC 2.7.1.48), encoded by HMPREF9497_RS07010. MetaNetX MNXR73895.
- dUTP + Uridine → dUDP + proton + UMP in the cytosol. uridine kinase (dUTP:Uridine) (EC 2.7.1.48), encoded by HMPREF9497_RS07010. MetaNetX MNXR73896.
- dATP + Uridine → dADP + proton + UMP in the cytosol. uridine kinase (dATP:Uridine) (EC 2.7.1.48), encoded by HMPREF9497_RS07010. MetaNetX MNXR59266.
- dGTP + Uridine → dGDP + proton + UMP in the cytosol. uridine kinase (dGTP:Uridine) (EC 2.7.1.48), encoded by HMPREF9497_RS07010. MetaNetX MNXR73814.
- dTTP + Uridine → dTDP + proton + UMP in the cytosol. uridine kinase (dTTP:Uridine) (EC 2.7.1.48), encoded by HMPREF9497_RS07010. MetaNetX MNXR73845.
- alpha-D-Ribose 5-phosphate + uracil ⇌ Water + Pseudouridine 5-phosphate in the cytosol. yUMP synthetase (EC 4.2.1.70), encoded by ((HMPREF9497_RS03965 or HMPREF9497_RS12725) and HMPREF9497_RS09555) or (HMPREF9497_RS13885 and unknown gene and HMPREF9497_RS11370 and unknown gene and (HMPREF9497_RS10510 or WP_002357624.1) and unknown gene). MetaNetX MNXR70083.

Genes: 749494.3.1570_5.peg, 749494.3.1567_1.peg, 749494.3.1568_4.peg, 749494.3.630_19.peg, 749494.3.2230_9.peg, 749494.3.1569_6.peg, 749494.3.1564_14.peg, 749494.3.1563_13.peg, HMPREF9497_RS07010, WP_002355702.1, HMPREF9497_RS03965, HMPREF9497_RS12725, HMPREF9497_RS09555, HMPREF9497_RS13885, HMPREF9497_RS11370, HMPREF9497_RS10510, WP_002357624.1